Drug metabolism in Homo sapiens (part 2 of 4)
Subsystem of blankName (saracardoso/Metabolic_Models), a genome-scale metabolic model of Homo sapiens. It holds 572 reactions and 55 genes.

- 3-alpha-iso-pravastatin [cytosol] <=> 3-alpha-iso-pravastatin [extracellular]. 3-alpha-iso-pravastatin exit into portal blood, no gene assigned. PMID 11192473.
- pravastatin => 6-epipravastatin in the cytosol. isomerization of pravastatin to 6-epi-pravastatin in hepatocytes, no gene assigned. PMID 9929499, 1680649, 11192473, 9804052. Closed in the default model.
- ATP [cytosol] + H2O [cytosol] + 6-epipravastatin [cytosol] => ADP [cytosol] + H+ [cytosol] + Pi [cytosol] + 6-epipravastatin [extracellular]. efflux of 6-epipravastatin into bile, encoded by ABCC2 or ABCB11 or ABCG2. PMID 16714062, 17177112. Closed in the default model.
- 6-epipravastatin [cytosol] <=> 6-epipravastatin [extracellular]. 6-epi-pravastatin exit into portal blood, no gene assigned. PMID 11192473.
- ATP [cytosol] + H2O [cytosol] + pravastatin [cytosol] => ADP [cytosol] + H+ [cytosol] + Pi [cytosol] + pravastatin [extracellular]. pravastatin efflux into lumen for excretion into feces, encoded by ABCC2 or ABCG2. PMID 17177112. Closed in the default model.
- H+ [extracellular] + pravastatin [extracellular] <=> H+ [cytosol] + pravastatin [cytosol]. uptake of pravastatin by enterocytes via proton coupled mechanism, no gene assigned. PMID 11192473, 1680649, 11192473.
- pravastatin [cytosol] => pravastatin [extracellular]. pravastatin exit into portal blood, no gene assigned. PMID 11192473. Closed in the default model.
- pravastatin [cytosol] => pravastatin [endoplasmic reticulum]. PVSitr, no gene assigned. Closed in the default model.
- H+ + 2 NADPH + 2 O2 + pravastatin => 2 H2O + 2 NADP+ + 3'-alpha,5'beta-dihydroxy-pravastatin / 3'-alpha5'beta6'beta-trihydroxy pravastatin in the endoplasmic reticulum. conversion of pravastatin to 3-alpha-5-beta-dihydroxy pravastatin in entercoytes (EC 1.14.13.-), encoded by CYP3A4. PMID 9929499, 1680649, 9804052, 11192473. Closed in the default model.
- 3'-alpha,5'beta-dihydroxy-pravastatin / 3'-alpha5'beta6'beta-trihydroxy pravastatin [endoplasmic reticulum] => 3'-alpha,5'beta-dihydroxy-pravastatin / 3'-alpha5'beta6'beta-trihydroxy pravastatin [cytosol]. 35DHPVSitr, no gene assigned. Closed in the default model.
- 3'-alpha,5'beta-dihydroxy-pravastatin / 3'-alpha5'beta6'beta-trihydroxy pravastatin [cytosol] <=> 3'-alpha,5'beta-dihydroxy-pravastatin / 3'-alpha5'beta6'beta-trihydroxy pravastatin [extracellular]. 3-alpha-5-beta-dihydroxy pravastatin exit into portal blood, no gene assigned. PMID 11192473.
- H+ + NADPH + O2 + pravastatin => H2O + NADP+ + 3'-S-hydroxy-pravastatin in the endoplasmic reticulum. oxidation of pravastatin to 3-hydroxy pravastatin in hepatocytes (EC 1.14.13.-, 1.14.13.30), encoded by CYP3A4 or CYP4F2 or CYP4F3. PMID 9929499, 1680649, 9804052, 11192473. Closed in the default model.
- 3'-S-hydroxy-pravastatin [endoplasmic reticulum] => 3'-S-hydroxy-pravastatin [cytosol]. 3HPVSitr, no gene assigned. Closed in the default model.
- ATP [cytosol] + H2O [cytosol] + 3'-S-hydroxy-pravastatin [cytosol] => ADP [cytosol] + H+ [cytosol] + Pi [cytosol] + 3'-S-hydroxy-pravastatin [extracellular]. efflux of 3-S-hydroxy-pravastatin into bile, encoded by ABCC2 or ABCB11 or ABCG2. PMID 16714062, 17177112. Closed in the default model.
- 3'-S-hydroxy-pravastatin [cytosol] => 3'-S-hydroxy-pravastatin [extracellular]. 3-hydroxy pravastatin exit into portal blood, no gene assigned. PMID 11192473. Closed in the default model.
- ATP + CoA + 3'-S-hydroxy-pravastatin => AMP + PPi + 3'-S-hydroxy-pravastatin-CoA in the cytosol. 3HPVSCOAhc, no gene assigned.
- 3'-S-hydroxy-pravastatin-CoA [mitochondria] <=> 3'-S-hydroxy-pravastatin-CoA [cytosol]. 3HPVSCOAitm, no gene assigned.
- 3'-S-hydroxy-pravastatin-CoA [cytosol] => 3'-S-hydroxy-pravastatin-CoA [peroxisome]. 3HPVSCOAitx, no gene assigned. Closed in the default model.
- 2 CoA + 2 H2O + 2 NAD+ + O2 + 3'-S-hydroxy-pravastatin-CoA => 2 acetyl-CoA + 2 H+ + 2 H2O2 + 2 NADH + 3'-S-hydroxy-pravastatin-tetranor-CoA in the peroxisome. beta oxidation of 3-S-hydroxy-pravastatin-CoA to tetranor-CoA in hepatocytes, peroxisomes (EC 1.3.3.6, 4.2.1.17, 1.1.1.35, 2.3.1.16), encoded by ACAA1 or EHHADH or HSD17B4 or ACOX1. PMID 1680649. Closed in the default model.
- 3'-S-hydroxy-pravastatin-tetranor-CoA [peroxisome] => 3'-S-hydroxy-pravastatin-tetranor-CoA [cytosol]. 3HPVSTETCOAitx, no gene assigned. Closed in the default model.
- 6 H+ + NADPH + 5 SAH + pravastatin => 2 H2O + NADP+ + 5 SAM + desacyl dehydro-pravastatin in the endoplasmic reticulum. oxidation of pravastatin to desacyl pravastatin in hepatocytes (EC 1.14.13.-), encoded by CYP3A4. PMID 9929499, 1680649, 9804052, 11192474. Closed in the default model.
- desacyl dehydro-pravastatin [endoplasmic reticulum] => desacyl dehydro-pravastatin [cytosol]. DSPVSitr, no gene assigned. Closed in the default model.
- ATP [cytosol] + H2O [cytosol] + desacyl dehydro-pravastatin [cytosol] => ADP [cytosol] + H+ [cytosol] + Pi [cytosol] + desacyl dehydro-pravastatin [extracellular]. efflux of desacyl dehydro-pravastatin into bile, encoded by ABCC2 or ABCB11 or ABCG2. PMID 16714062, 17177112. Closed in the default model.
- desacyl dehydro-pravastatin [cytosol] => desacyl dehydro-pravastatin [extracellular]. exit of desacyl dehydro-pravastatin into hepatic vein, no gene assigned. PMID 1680649, 11192473, 9804052, 16714062, 18563955. Closed in the default model.
- UDP-glucuronate + pravastatin => H+ + UDP + pravastatin glucuronide in the endoplasmic reticulum. glucuronidation of pravastatin in hepatocytes, no gene assigned. PMID 1680649, 11950779. Closed in the default model.
- pravastatin glucuronide [endoplasmic reticulum] => pravastatin glucuronide [cytosol]. PVSGLUCitr, no gene assigned. Closed in the default model.
- ATP [cytosol] + H2O [cytosol] + pravastatin glucuronide [cytosol] => ADP [cytosol] + H+ [cytosol] + Pi [cytosol] + pravastatin glucuronide [extracellular]. efflux of pravastatin glucuronide into bile, encoded by ABCC2 or ABCB11 or ABCG2. PMID 16714062, 17177112. Closed in the default model.
- pravastatin glucuronide [cytosol] => pravastatin glucuronide [extracellular]. exit of pravastatin glucuronide into hepatic vein, no gene assigned. PMID 1680649, 11192473, 9804052, 16714062, 18563955. Closed in the default model.
- 2 H+ + 2 NADPH + 2 O2 + pravastatin => H2O2 + 2 NADP+ + triol metabolite of pravastatin in the endoplasmic reticulum. formation of triol metabolite of pravastatin in hepatocytes (EC 1.14.13.-), encoded by CYP3A4. PMID 9929499, 1680649, 9804052, 11192474. Closed in the default model.
- H+ + NADPH + O2 + triol metabolite of pravastatin => 2 H2O + NADP+ + 3-keto-5,6,-dihydroxy-pravastatin in the endoplasmic reticulum. oxidation of triol metabolite to 3-keto-5,6,-dihydroxy-pravastatin in hepatocytes (EC 1.14.13.-), encoded by CYP3A4. PMID 9929499, 1680649, 9804052, 11192474. Closed in the default model.
- 3-keto-5,6,-dihydroxy-pravastatin [endoplasmic reticulum] => 3-keto-5,6,-dihydroxy-pravastatin [cytosol]. 56DHPVSitr, no gene assigned. Closed in the default model.
- ATP [cytosol] + H2O [cytosol] + 3-keto-5,6,-dihydroxy-pravastatin [cytosol] => ADP [cytosol] + H+ [cytosol] + Pi [cytosol] + 3-keto-5,6,-dihydroxy-pravastatin [extracellular]. efflux of 3-keto-5,6,-dihydroxy-pravastatin into bile, encoded by ABCC2 or ABCB11 or ABCG2. PMID 16714062, 17177112. Closed in the default model.
- 3-keto-5,6,-dihydroxy-pravastatin [cytosol] => 3-keto-5,6,-dihydroxy-pravastatin [extracellular]. exit of 3-keto-5,6,-dihydroxy-pravastatin into hepatic vein, no gene assigned. PMID 1680649, 11192473, 9804052, 16714062, 18563955. Closed in the default model.
- triol metabolite of pravastatin [endoplasmic reticulum] => triol metabolite of pravastatin [cytosol]. TRIPVSitr, no gene assigned. Closed in the default model.
- ATP [cytosol] + H2O [cytosol] + triol metabolite of pravastatin [cytosol] => ADP [cytosol] + H+ [cytosol] + Pi [cytosol] + triol metabolite of pravastatin [extracellular]. efflux of triol metabolite of pravastatin into bile, encoded by ABCC2 or ABCB11 or ABCG2. PMID 16714062, 17177112. Closed in the default model.
- triol metabolite of pravastatin [cytosol] => triol metabolite of pravastatin [extracellular]. exit of triol metabolite of pravastatin into hepatic vein, no gene assigned. PMID 1680649, 11192473, 9804052, 16714062, 18563955. Closed in the default model.
- ATP [cytosol] + H2O [cytosol] + pitavastatin [cytosol] => ADP [cytosol] + H+ [cytosol] + Pi [cytosol] + pitavastatin [extracellular]. efflux of pitavastatin by BCRP from the enterocytes into lumen, encoded by ABCG2. Closed in the default model.
- pitavastatin [cytosol] => pitavastatin [extracellular]. efflux of pitavastatin from enterocytes into portal blood, no gene assigned. PMID 17721009, 17657716, 17086094. Closed in the default model.
- pitavastatin [cytosol] <=> pitavastatin [endoplasmic reticulum]. PTVSTitr, no gene assigned.
- 2 UDP-glucuronate + pitavastatin => 2 UDP + pitavastatin-glucuronide in the endoplasmic reticulum. glucuronidation of pitavastatin in hepatocytes (EC 2.4.1.17), encoded by UGT1A6 or UGT2B7 or UGT1A1 or UGT1A3 or UGT1A4. PMID 12519692, 15801541, 11950779. Closed in the default model.
- pitavastatin-glucuronide => 2 glucuronate + pitavastatin-lactone in the endoplasmic reticulum. spontaneous conversion of glucuronide to lactone form of pitavastatin in hepatocytes, no gene assigned. PMID 12519692, 15801541, 11950779. Closed in the default model.
- 2 H2O + pitavastatin-lactone => 2 H+ + pitavastatin in the endoplasmic reticulum. hydrolysis of latone to free acid form of pitavastatin in hepatocytes (EC 3.1.1.2), encoded by PON3. PMID 12519692, 15801541, 11950779.
- H+ + NADPH + 2 O2 + pitavastatin => H2O2 + NADP+ + pitavastatin-M13 in the endoplasmic reticulum. oxidation of pitavastatin to pitavastatin-M13 in hepatocytes (EC 1.14.13.-, 1.14.14.1), encoded by CYP2C9 or CYP2C8. PMID 12519692, 10077432. Closed in the default model.
- pitavastatin-M13 [endoplasmic reticulum] => pitavastatin-M13 [cytosol]. PTVSTM13itr, no gene assigned. Closed in the default model.
- pitavastatin-M13 [cytosol] => pitavastatin-M13 [extracellular]. PTVSTM13te, no gene assigned. Closed in the default model.
- O2 + pitavastatin => 2 H2O + pitavastatin-M3 in the endoplasmic reticulum. oxidation of pitavastatin to pitavastatin-M3 in hepatocytes (EC 1.14.13.-), encoded by CYP3A4. PMID 12519692, 10077432. Closed in the default model.
- pitavastatin-lactone [endoplasmic reticulum] <=> pitavastatin-lactone [cytosol]. PTVSTLACitr, no gene assigned.
- pitavastatin-lactone [cytosol] <=> pitavastatin-lactone [extracellular]. exit of pravastatin-lactone into hepatic vein, no gene assigned. PMID 12519692, 22356292.
- ATP [cytosol] + H2O [cytosol] + fluvastatin [cytosol] => ADP [cytosol] + H+ [cytosol] + Pi [cytosol] + fluvastatin [extracellular]. efflux of fluvastatin into bile for excretion into faeces, no gene assigned. Closed in the default model.
- fluvastatin [cytosol] <=> fluvastatin [extracellular]. efflux of fluvastatin from enterocytes into portal blood, no gene assigned. PMID 11368292.
- fluvastatin => threo-isomer of fluvastain in the cytosol. threo isomer formation of fluvastatin, no gene assigned. PMID 8104114. Closed in the default model.
- threo-isomer of fluvastain [cytosol] => threo-isomer of fluvastain [extracellular]. exit of threo-isomer of fluvastain into hepatic vein for excretion in urine, no gene assigned. PMID 8104114, 11368292. Closed in the default model.
- fluvastatin [cytosol] => fluvastatin [peroxisome]. FVSitx, no gene assigned. Closed in the default model.
- CoA + H2O + NAD+ + fluvastatin => acetyl-CoA + H+ + H2O2 + NADH + deoxy-fluvastatin-dinor in the peroxisome. formation of deoxy-fluvastatin-dinor (EC 1.3.3.6, 4.2.1.17, 1.1.1.35, 2.3.1.16), encoded by ACAA1 or EHHADH or HSD17B4 or ACOX1. PMID 9804052, 8104114. Closed in the default model.
- ATP + CoA + fluvastatin => AMP + PPi + fluvastatin-CoA form in the cytosol. FVSCOAhc, no gene assigned. Closed in the default model.
- fluvastatin-CoA form [cytosol] => fluvastatin-CoA form [peroxisome]. FVSCOAitx, no gene assigned. Closed in the default model.
- 4 CoA + 2 H2O + 4 NAD+ + NADPH + 2 O2 + fluvastatin-CoA form => 4 acetyl-CoA + 3 H+ + 2 H2O2 + 4 NADH + NADP+ + des-isoproylpropionic-acid-fluvastatin-CoA in the peroxisome. beta oxidation (4 cycles) & CYP oxidation of fluvastatin-CoA to des-isoproylpropionic-acid-fluvastatin-CoA in hepatocytes (EC 1.3.3.6, 4.2.1.17, 1.1.1.35, 2.3.1.16, 1.14.13.-), encoded by ACAA1 or EHHADH or HSD17B4 or CYP2C9 or ACOX1. PMID 9804052, 8104114. Closed in the default model.
- des-isoproylpropionic-acid-fluvastatin-CoA [peroxisome] => des-isoproylpropionic-acid-fluvastatin-CoA [cytosol]. PROFVSCOAitx, no gene assigned. Closed in the default model.
- H2O + 2 SAM + des-isoproylpropionic-acid-fluvastatin-CoA => CoA + 2 H+ + 2 SAH + des-isoproylpropionic-acid-fluvastatin in the cytosol. thioesterase/ hydrolase for release of des-isoproylpropionic-acid-fluvastatin in hepatocytes, no gene assigned. PMID 9804052, 8104114. Closed in the default model.
- des-isoproylpropionic-acid-fluvastatin [cytosol] => des-isoproylpropionic-acid-fluvastatin [extracellular]. exit of des-isoproylpropionic-acid-fluvastatin into hepatic vein, no gene assigned. PMID 8104114, 11368292. Closed in the default model.
- fluvastatin [cytosol] => fluvastatin [endoplasmic reticulum]. FVSitr, no gene assigned. Closed in the default model.
- H+ + NADPH + O2 + fluvastatin => H2O + NADP+ + 5-hydroxy-fluvastatin in the endoplasmic reticulum. oxidation of fluvastatin to 5-hydroxy-fluvastatin in hepatocytes (EC 1.14.13.-, 1.14.14.1), encoded by CYP2D6 or CYP2C9 or CYP2C8 or CYP3A4. PMID 10064574, 11368292, 8104114, 9804052. Closed in the default model.
- UDP-glucuronate + 5-hydroxy-fluvastatin => H+ + UDP + 5-hydroxy-fluvastatin-glucuronide in the endoplasmic reticulum. glucuronidation of 5-hydroxy-fluvastatin, no gene assigned. PMID 8104114. Closed in the default model.
- UDP-glucuronate + 5-hydroxy-fluvastatin => H+ + UDP + 6-hydroxy-fluvastatin-glucuronide in the endoplasmic reticulum. glucuronidation of 6-hydroxy-fluvastatin, no gene assigned. PMID 8104114. Closed in the default model.
- 5-hydroxy-fluvastatin [endoplasmic reticulum] => 5-hydroxy-fluvastatin [cytosol]. 5OHFVSitr, no gene assigned. Closed in the default model.
- ATP [cytosol] + H2O [cytosol] + 5-hydroxy-fluvastatin [cytosol] => ADP [cytosol] + H+ [cytosol] + Pi [cytosol] + 5-hydroxy-fluvastatin [extracellular]. efflux of 5-hydroxy-fluvastatin into bile for excretion into faeces, no gene assigned. Closed in the default model.
- H+ + NADPH + O2 + fluvastatin => H2O + NADP+ + 6-hydroxy-fluvastatin in the endoplasmic reticulum. oxidation of fluvastatin to 6-hydroxy-fluvastatin in hepatocytes (EC 1.14.13.-), encoded by CYP2C9. PMID 10064574, 11368292, 8104114, 9804052. Closed in the default model.
- 4 H+ + NADPH + O2 + 3 SAH + fluvastatin => H2O2 + NADP+ + 3 SAM + N-desisopropyl-fluvastatin in the endoplasmic reticulum. oxidation of fluvastatin to N-desisopropyl-fluvastatin in hepatocytes (EC 1.14.13.-), encoded by CYP2C9. PMID 10064574, 11368292, 8104114, 9804052. Closed in the default model.
- UDP-glucuronate + fluvastatin => H+ + UDP + fluvstatin-glucuronide in the endoplasmic reticulum. glucuronidation of fluvastatin, no gene assigned. PMID 15801541, 11950779, 8104114. Closed in the default model.
- fluvstatin-glucuronide => glucuronate + trans-lactone-fluvastatin in the endoplasmic reticulum. spontaneous conversion of glucuronide to trans-lactone-fluvastatin in hepatocytes, no gene assigned. PMID 15801541, 11950779, 8104114. Closed in the default model.
- H2O + trans-lactone-fluvastatin => fluvastatin in the endoplasmic reticulum. hydrolysis of lactone to fluvastatin in hepatocytes, no gene assigned. PMID 15801541, 11950779, 8104114. Closed in the default model.
- trans-lactone-fluvastatin [endoplasmic reticulum] => trans-lactone-fluvastatin [cytosol]. TLACFVSitr, no gene assigned. Closed in the default model.
- trans-lactone-fluvastatin [cytosol] => trans-lactone-fluvastatin [extracellular]. exit of trans-lactone-fluvastatin into hepatic vein for excretion in urine, no gene assigned. PMID 8104114, 11368292. Closed in the default model.
- H2O + atorvastatin-lactone => H+ + atorvastatin-acid in the cytosol. conversion of lactone to acid form of atorvastatin in hepatocytes (EC 3.1.1.2), encoded by PON3. PMID 11038166, 14531725, 11950779.
- H+ [extracellular] + atorvastatin-acid [extracellular] <=> H+ [cytosol] + atorvastatin-acid [cytosol]. uptake of atorvastatin by enterocytes by MCT1, encoded by SLC16A1. PMID 10751037, 14695265, 9639576.
- ATP [cytosol] + H2O [cytosol] + atorvastatin-acid [cytosol] => ADP [cytosol] + H+ [cytosol] + Pi [cytosol] + atorvastatin-acid [extracellular]. efflux of atorvastatin acid by P-gp from the enterocytes into lumen (EC 3.6.3.44), encoded by ABCB1. PMID 10751037, 15616150.
- atorvastatin-acid [extracellular] => atorvastatin-acid [cytosol]. passive diffusion of atorvastatin into enterocytes, no gene assigned. PMID 21710988, 14531725. Closed in the default model.
- ATP + atorvastatin-acid => AMP + PPi + atorvastatin-lactone in the cytosol. lactonization of atorvastatin in hepatocytes, no gene assigned. PMID 11038166, 14531725, 11950779. Closed in the default model.
- ATP [cytosol] + H2O [cytosol] + atorvastatin-lactone [cytosol] => ADP [cytosol] + H+ [cytosol] + Pi [cytosol] + atorvastatin-lactone [extracellular]. efflux of atorvastatin lactone by P-gp from the enterocytes into lumen (EC 3.6.3.44), encoded by ABCB1. PMID 15616150.
- atorvastatin-lactone [extracellular] => atorvastatin-lactone [cytosol]. passive diffusion of atorvastatin lactone into hepatocytes, no gene assigned. PMID 21710988, 14531725. Closed in the default model.
- atorvastatin-lactone [cytosol] => atorvastatin-lactone [endoplasmic reticulum]. ATVLACitr, no gene assigned. Closed in the default model.
- H+ + NADPH + O2 + atorvastatin-lactone => H2O + NADP+ + 2-hydroxy-atorvastatin-lactone / ortho-hydroxy-atorvastatin lactone in the endoplasmic reticulum. oxidation of atorvastatin lactone to 2-hydroxy-atorvastatin-lactone in hepatocytes (EC 1.14.13.-, 1.14.14.1), encoded by CYP3A5 or CYP3A4. PMID 14531725, 9804052, 12036392, 15998357, 16388406, 18720283. Closed in the default model.
- UDP-glucuronate + 2-hydroxy-atorvastatin-lactone / ortho-hydroxy-atorvastatin lactone => H+ + UDP + 2-hydroxy-atorvastatin-lactone-glucuronide in the endoplasmic reticulum. glucuronidation of 2-hydroxy-atorvastatin-lactone in hepatocytes (EC 2.4.1.17), encoded by UGT1A3 or UGT1A4. PMID 17470524, 16258024. Closed in the default model.
- 2-hydroxy-atorvastatin-lactone-glucuronide [endoplasmic reticulum] => 2-hydroxy-atorvastatin-lactone-glucuronide [cytosol]. 2HATVLACGLUCitr, no gene assigned. Closed in the default model.
- ATP [cytosol] + H2O [cytosol] + 2-hydroxy-atorvastatin-lactone-glucuronide [cytosol] => ADP [cytosol] + H+ [cytosol] + Pi [cytosol] + 2-hydroxy-atorvastatin-lactone-glucuronide [extracellular]. efflux of 2-hydroxy-atorvastatin-lactone-glucuronide into bile, encoded by ABCC2 or ABCB1. PMID 17470524, 16258024. Closed in the default model.
- H+ + NADPH + O2 + atorvastatin-lactone => H2O + NADP+ + 4-hydroxy-atorvastatin-lactone / para-hydroxy-atorvastatin lactone in the endoplasmic reticulum. oxidation of atorvastatin lactone to 4-hydroxy-atorvastatin-lactone in hepatocytes (EC 1.14.13.-, 1.14.14.1), encoded by CYP3A5 or CYP3A4. PMID 14531725, 9804052, 12036392, 15998357, 16388406, 18720283. Closed in the default model.
- 4-hydroxy-atorvastatin-lactone / para-hydroxy-atorvastatin lactone [endoplasmic reticulum] => 4-hydroxy-atorvastatin-lactone / para-hydroxy-atorvastatin lactone [cytosol]. 4HATVLACitr, no gene assigned. Closed in the default model.
- H2O + 4-hydroxy-atorvastatin-lactone / para-hydroxy-atorvastatin lactone => H+ + 4-hydroxy-atorvastatin-acid / para-hydroxy-atorvastatin acid in the cytosol. conversion of 4-hydroxy-atorvastatin-lactone to its acid form in hepatocytes (EC 3.1.1.2), encoded by PON3. PMID 11038166, 14531725, 11950779.
- ATP [cytosol] + H2O [cytosol] + 4-hydroxy-atorvastatin-acid / para-hydroxy-atorvastatin acid [cytosol] => ADP [cytosol] + H+ [cytosol] + Pi [cytosol] + 4-hydroxy-atorvastatin-acid / para-hydroxy-atorvastatin acid [extracellular]. efflux of 4-hydroxy-atorvastatin-acid into bile, encoded by ABCC2 or ABCB1. PMID 17470524, 16258024. Closed in the default model.
- 4-hydroxy-atorvastatin-acid / para-hydroxy-atorvastatin acid [cytosol] => 4-hydroxy-atorvastatin-acid / para-hydroxy-atorvastatin acid [extracellular]. efflux of 4-hydroxy-atorvastatin-acid into portal blood, no gene assigned. PMID 14531725, 9804052, 12036392, 18720283. Closed in the default model.
- ATP + 4-hydroxy-atorvastatin-acid / para-hydroxy-atorvastatin acid => AMP + PPi + 4-hydroxy-atorvastatin-lactone / para-hydroxy-atorvastatin lactone in the cytosol. conversion of 4-hydroxy-atorvastatin-lactone to its acid form in hepatocytes, no gene assigned. PMID 11038166, 14531725, 11950779. Closed in the default model.
- ATP [cytosol] + H2O [cytosol] + 4-hydroxy-atorvastatin-lactone / para-hydroxy-atorvastatin lactone [cytosol] => ADP [cytosol] + H+ [cytosol] + Pi [cytosol] + 4-hydroxy-atorvastatin-lactone / para-hydroxy-atorvastatin lactone [extracellular]. efflux of 4-hydroxy-atorvastatin-lactone into bile, encoded by ABCC2 or ABCB1. PMID 17470524, 16258024. Closed in the default model.
- 4-hydroxy-atorvastatin-lactone / para-hydroxy-atorvastatin lactone [cytosol] => 4-hydroxy-atorvastatin-lactone / para-hydroxy-atorvastatin lactone [extracellular]. efflux of 4-hydroxy-atorvastatin-lactone into portal blood, no gene assigned. PMID 14531725, 9804052, 12036392, 18720283. Closed in the default model.
- UDP-glucuronate + atorvastatin-lactone => H+ + UDP + atorvastatin-lactone-ether-glucuronide / G3 in the endoplasmic reticulum. glucuronidation of atorvastatin lactone to atorvastain lactone ether glucuronide (G3) in hepatocytes (EC 2.4.1.17), encoded by UGT2B7 or UGT1A1 or UGT1A8 or UGT1A3 or UGT1A4. PMID 17470524. Closed in the default model.
- H2O + atorvastatin-lactone-ether-glucuronide / G3 => glucuronate + atorvastatin-lactone in the endoplasmic reticulum. spontaneous conversion of atorvastain lactone ether glucuronide (G3) to atorvastatin-lactone in hepatocytes, no gene assigned. PMID 17470524. Closed in the default model.
- atorvastatin-acid [cytosol] => atorvastatin-acid [endoplasmic reticulum]. ATVACIDitr, no gene assigned. Closed in the default model.
- H+ + NADPH + O2 + atorvastatin-acid => H2O + NADP+ + 2-hydroxy-atorvastatin-acid / ortho-hydroxy-atorvastatin acid in the endoplasmic reticulum. oxidation of atorvastatin acid to 2-hydroxy-atorvastatin-acid in hepatocytes (EC 1.14.13.-, 1.14.14.1), encoded by CYP3A5 or CYP2C8 or CYP3A4. PMID 14531725, 9804052, 12036392, 15998357, 16388406, 18720283. Closed in the default model.
- UDP-glucuronate + 2-hydroxy-atorvastatin-acid / ortho-hydroxy-atorvastatin acid => UDP + 2-hydroxy-atorvastatin-acyl-glucuronide in the endoplasmic reticulum. glucuronidation of 2-hydroxy-atorvastatin-acid in hepatocytes (EC 2.4.1.17), encoded by UGT1A3 or UGT1A4. PMID 17470524, 16258024. Closed in the default model.
- 2-hydroxy-atorvastatin-acyl-glucuronide [endoplasmic reticulum] => 2-hydroxy-atorvastatin-acyl-glucuronide [cytosol]. 2HATVACIDGLUCitr, no gene assigned. Closed in the default model.
- ATP [cytosol] + H2O [cytosol] + 2-hydroxy-atorvastatin-acyl-glucuronide [cytosol] => ADP [cytosol] + H+ [cytosol] + Pi [cytosol] + 2-hydroxy-atorvastatin-acyl-glucuronide [extracellular]. efflux of 2-hydroxy-atorvastatin-acyl-glucuronide into bile, encoded by ABCC2 or ABCB1. PMID 17470524, 16258024. Closed in the default model.
- 2-hydroxy-atorvastatin-acid / ortho-hydroxy-atorvastatin acid [endoplasmic reticulum] => 2-hydroxy-atorvastatin-acid / ortho-hydroxy-atorvastatin acid [cytosol]. 2HATVACIDitr, no gene assigned. Closed in the default model.
- ATP + 2-hydroxy-atorvastatin-acid / ortho-hydroxy-atorvastatin acid => AMP + PPi + 2-hydroxy-atorvastatin-lactone / ortho-hydroxy-atorvastatin lactone in the cytosol. conversion of 2-hydroxy-atorvastatin-acid to its lactone form in hepatocytes, no gene assigned. PMID 11038166, 14531725, 11950779. Closed in the default model.
- H2O + 2-hydroxy-atorvastatin-lactone / ortho-hydroxy-atorvastatin lactone => H+ + 2-hydroxy-atorvastatin-acid / ortho-hydroxy-atorvastatin acid in the cytosol. conversion of 2-hydroxy-atorvastatin-lactone to its acid form in hepatocytes (EC 3.1.1.2), encoded by PON3. PMID 11038166, 14531725, 11950779.
- ATP [cytosol] + H2O [cytosol] + 2-hydroxy-atorvastatin-acid / ortho-hydroxy-atorvastatin acid [cytosol] => ADP [cytosol] + H+ [cytosol] + Pi [cytosol] + 2-hydroxy-atorvastatin-acid / ortho-hydroxy-atorvastatin acid [extracellular]. efflux of 2-hydroxy-atorvastatin-acid into bile, encoded by ABCC2 or ABCB1. PMID 17470524, 16258024. Closed in the default model.
- 2-hydroxy-atorvastatin-acid / ortho-hydroxy-atorvastatin acid [cytosol] => 2-hydroxy-atorvastatin-acid / ortho-hydroxy-atorvastatin acid [extracellular]. efflux of 2-hydroxy-atorvastatin-acid into portal blood, no gene assigned. PMID 14531725, 9804052, 12036392, 18720283. Closed in the default model.
- ATP [cytosol] + H2O [cytosol] + 2-hydroxy-atorvastatin-lactone / ortho-hydroxy-atorvastatin lactone [cytosol] => ADP [cytosol] + H+ [cytosol] + Pi [cytosol] + 2-hydroxy-atorvastatin-lactone / ortho-hydroxy-atorvastatin lactone [extracellular]. efflux of 2-hydroxy-atorvastatin-lactone into bile, encoded by ABCC2 or ABCB1. PMID 17470524, 16258024. Closed in the default model.
- 2-hydroxy-atorvastatin-lactone / ortho-hydroxy-atorvastatin lactone [cytosol] => 2-hydroxy-atorvastatin-lactone / ortho-hydroxy-atorvastatin lactone [extracellular]. efflux of 2-hydroxy-atorvastatin-lactone into portal blood, no gene assigned. PMID 14531725, 9804052, 12036392, 18720283. Closed in the default model.
- H+ + NADPH + O2 + atorvastatin-acid => H2O + NADP+ + 4-hydroxy-atorvastatin-acid / para-hydroxy-atorvastatin acid in the endoplasmic reticulum. oxidation of atorvastatin acid to 4-hydroxy-atorvastatin-acid in hepatocytes (EC 1.14.13.-, 1.14.14.1), encoded by CYP3A5 or CYP2C8 or CYP3A4. PMID 14531725, 9804052, 12036392, 15998357, 16388406, 18720283. Closed in the default model.
- 4-hydroxy-atorvastatin-acid / para-hydroxy-atorvastatin acid [endoplasmic reticulum] => 4-hydroxy-atorvastatin-acid / para-hydroxy-atorvastatin acid [cytosol]. 4HATVACIDitr, no gene assigned. Closed in the default model.
- UDP-glucuronate + atorvastatin-acid => UDP + atorvastatin-acyl-glucuronide / G2 in the endoplasmic reticulum. glucuronidation of atorvastatin to atorvastatin acyl glucuronide (G2) in hepatocytes (EC 2.4.1.17), encoded by UGT2B7 or UGT1A1 or UGT1A8 or UGT1A3 or UGT1A4. PMID 17470524. Closed in the default model.
- atorvastatin-acyl-glucuronide / G2 => glucuronate + atorvastatin-lactone in the endoplasmic reticulum. spontaneous conversion of glucuronide (G2) to lactone form of atorvastatin, no gene assigned. PMID 17470524. Closed in the default model.
- 2 UDP-glucuronate + atorvastatin-acid => 2 H+ + 2 UDP + atorvastatin-ether-glucuronide -G1 in the endoplasmic reticulum. glucuronidation of atorvastatin to atorvastatin ether glucuronide (G1) in hepatocytes (EC 2.4.1.17), encoded by UGT1A9 or UGT1A3 or UGT1A4. PMID 17470524. Closed in the default model.
- 2 H2O + atorvastatin-ether-glucuronide -G1 => 2 glucuronate + atorvastatin-acid in the endoplasmic reticulum. spontaneous conversion of atorvastatin ether glucuronide (G1) to atorvastatin-acid, no gene assigned. PMID 17470524. Closed in the default model.
- rosuvastatin [cytosol] <=> rosuvastatin [endoplasmic reticulum]. RSVitr, no gene assigned.
- H+ + NADPH + O2 + 2 SAH + rosuvastatin => H2O2 + NADP+ + 2 SAM + N-desmethyl-rosuvastatin in the endoplasmic reticulum. demethylation of rosuvastatin in hepatocytes (EC 1.14.13.-), encoded by CYP2C9 or CYP2C19. PMID 14693307, 11256847, 22108655. Closed in the default model.
- 2 UDP-glucuronate + rosuvastatin => 2 UDP + rosuvastatin-glucuronide in the endoplasmic reticulum. glucuronidation of rosuvastatin in hepatocytes, no gene assigned. PMID 14693307, 11256847, 22108655.
- rosuvastatin-glucuronide => 2 glucuronate + rosuvastatin-5S-lactone in the endoplasmic reticulum. spontaneous conversion to rosuvastatin-5S-lactone in hepatocytes, no gene assigned. PMID 14693307, 11256847, 22108655, 11950779, 15801541.
- rosuvastatin-5S-lactone [cytosol] <=> rosuvastatin-5S-lactone [endoplasmic reticulum]. RSVLACitr, no gene assigned.
- 2 H2O + rosuvastatin-glucuronide => 2 glucuronate + 2 H+ + rosuvastatin in the endoplasmic reticulum. beta-glucuronidase of rosuvastatin-glucuronide in hepatocytes, no gene assigned. PMID 14693307, 11256847, 22108655, 11950779, 15801541. Closed in the default model.
- ATP [cytosol] + H2O [cytosol] + thiomethyl-sulphoxide-acetaminophen-glucuronide [cytosol] => ADP [cytosol] + H+ [cytosol] + Pi [cytosol] + thiomethyl-sulphoxide-acetaminophen-glucuronide [extracellular]. efflux of thiomethyl-sulphoxide-acetaminophen-glucuronide into hepatic vein, no gene assigned. PMID 1026559, 11215692. Closed in the default model.
- 3-alpha-iso-pravastatin [endoplasmic reticulum] => 3-alpha-iso-pravastatin [cytosol]. 3ISPVSitr, no gene assigned. Closed in the default model.
- 3-hydroxy-acetaminophen [cytosol] => 3-hydroxy-acetaminophen [endoplasmic reticulum]. 3OHACMPitr, no gene assigned. Closed in the default model.
- 5-hydroxy-fluvastatin-glucuronide [cytosol] => 5-hydroxy-fluvastatin-glucuronide [endoplasmic reticulum]. 5OHFVSGLUitr, no gene assigned. Closed in the default model.
- 6'-beta-carboxy-simvastatin-lactone form [cytosol] <=> 6'-beta-carboxy-simvastatin-lactone form [endoplasmic reticulum]. 6CSMVitr, no gene assigned.
- 6'-beta-hydroxy-methyl-simvastatin-lactone form [cytosol] <=> 6'-beta-hydroxy-methyl-simvastatin-lactone form [endoplasmic reticulum]. 6HMSMVitr, no gene assigned.
- 6-hydroxy-fluvastatin [cytosol] => 6-hydroxy-fluvastatin [endoplasmic reticulum]. 6OHFVSitr, no gene assigned. Closed in the default model.
- 6-hydroxy-fluvastatin-glucuronide [cytosol] => 6-hydroxy-fluvastatin-glucuronide [endoplasmic reticulum]. 6OHFVSGLUitr, no gene assigned. Closed in the default model.
- AM1Ac (cyclosporine) [cytosol] => AM1Ac (cyclosporine) [endoplasmic reticulum]. AM1ACCSitr, no gene assigned. Closed in the default model.
- AM1c-glucuronide (cyclosporine) [cytosol] => AM1c-glucuronide (cyclosporine) [endoplasmic reticulum]. AM1CGLCitr, no gene assigned. Closed in the default model.
- S-carboxy ibuprofen glucuronide [cytosol] => S-carboxy ibuprofen glucuronide [endoplasmic reticulum]. CARIBUPGLU_Sitr, no gene assigned. Closed in the default model.
- cerivastatin-M31 [cytosol] => cerivastatin-M31 [endoplasmic reticulum]. CRVSM31itr, no gene assigned. Closed in the default model.
- deoxy-fluvastatin-dinor [cytosol] => deoxy-fluvastatin-dinor [peroxisome]. DEOXFVSitx, no gene assigned. Closed in the default model.
- N-desisopropyl-fluvastatin [cytosol] => N-desisopropyl-fluvastatin [endoplasmic reticulum]. DESFVSitr, no gene assigned. Closed in the default model.
- 31-O-Desmethyl,19-Hydroxy,37, 39-Epoxy-tacrolimus [cytosol] => 31-O-Desmethyl,19-Hydroxy,37, 39-Epoxy-tacrolimus [endoplasmic reticulum]. EPOXTACitr, no gene assigned. Closed in the default model.
- des-isopropyl-dihydro-fluvastatin-tetranor [cytosol] => des-isopropyl-dihydro-fluvastatin-tetranor [endoplasmic reticulum]. FVSTETitr, no gene assigned. Closed in the default model.
- UDP-glucuronate + des-isopropyl-dihydro-fluvastatin-tetranor => H+ + UDP + des-isopropyl-dihydro-fluvastatin-tetranor-glucuronide in the endoplasmic reticulum. glucuronidation of des-isopropyl-dihydro-fluvastatin-tetranor, no gene assigned. PMID 8104114. Closed in the default model.
- des-isopropyl-dihydro-fluvastatin-tetranor-glucuronide [cytosol] => des-isopropyl-dihydro-fluvastatin-tetranor-glucuronide [endoplasmic reticulum]. FVSTETGLUitr, no gene assigned. Closed in the default model.
- glucuronide-conjugate of 3-methoxy-acetaminophen [cytosol] => glucuronide-conjugate of 3-methoxy-acetaminophen [endoplasmic reticulum]. GLC3MEACPitr, no gene assigned. Closed in the default model.
- glucuronide-thiomethyl-acetaminophen conjugate [cytosol] => glucuronide-thiomethyl-acetaminophen conjugate [endoplasmic reticulum]. GTACMPitr, no gene assigned. Closed in the default model.